One subsystem of 261299.0 (lanl/friendlyNets), a genome-scale metabolic model of Intestinibacter bartlettii: 3 reactions.
The model file names no subsystems; reactions are grouped by the subsystem or pathway that their identifiers have in BiGG, VMH, KEGG or MetaCyc, so a group may be only a fragment of its pathway.

1. GTP cyclohydrolase IV, EC 3.5.4.39
   H2O + GTP -> PPi + Formate + 2 H+ + (4R)-4-[(S)-(2-amino-4-oxo-3,4,7,8-tetrahydropteridin-6-yl)(hydroxy)methyl]-1,3,2-dioxaphospholan-2-olate 2-oxide  (cytosol)

2. 7,8-dihydroneopterin 2',3'-cyclic phosphate 2'-phosphodiesterase
   (4R)-4-[(S)-(2-amino-4-oxo-3,4,7,8-tetrahydropteridin-6-yl)(hydroxy)methyl]-1,3,2-dioxaphospholan-2-olate 2-oxide + H2O -> (1S,2R)-1-(2-amino-4-oxo-3,4,7,8-tetrahydropteridin-6-yl)-1,3-dihydroxypropan-2-yl phosphate + H+  (cytosol)

3. RXN-12358, EC 3.6.1.-
   H2O + (1S,2R)-1-(2-amino-4-oxo-3,4,7,8-tetrahydropteridin-6-yl)-1,3-dihydroxypropan-2-yl phosphate -> Phosphate + Dihydroneopterin  (cytosol)

Subsystem: 6-hydroxymethyl-dihydropterin diphosphate biosynthesis II (Methanocaldococcus)